Pathway: Cell cycle - Caulobacter - Sinorhizobium meliloti AK83
KEGG pathway smk04112
Organism: Sinorhizobium meliloti AK83 (Prokaryotes > Bacteria > Alphaproteobacteria > Sinorhizobium)
Projected from a reference pathway through KEGG orthologs, so not all of it need apply to this organism.
Class: Cellular Processes > Cell growth and death

Cell cycle progression of Caulobacter crescentus is implemented by an elaborate transcriptional regulatory network. During the life cycle, Caulobacter divides asymmetrically producing two distinct cell types with specialized development programs. The sessile stalked cell immediately initiates a new round of division cycle, whereas the motile swarmer cell remains in the G1 phase for a defined interval before differentiating into the stalked cell and entering into the S phase. The division process is centered around three master regulator proteins, DnaA, GcrA, and CtrA. DnaA and GcrA together drive the synthesis of proteins needed to complete DNA replication. CtrA controls the transcription of a diverse group of genes, which are required for essential morphological, metabolic, and cell cycle events.

## Interactions and regulation (reference wiring, genes placed by orthology)
* Sinme_0738 [pleC]/Sinme_1786 [pleC] activates Sinme_1090 [pleD] by phosphorylation.
* Sinme_0738 [pleC]/Sinme_1786 [pleC] inhibits Sinme_1089 [divK] by dephosphorylation.
* Sinme_0738 [pleC]/Sinme_1786 [pleC] binds Sinme_0711 [divJ].
* Sinme_1089 [divK] inhibits Sinme_1707 [cckA].
* Sinme_1707 [cckA] activates Sinme_2775 [chpT] by phosphorylation.
* Sinme_2775 [chpT] activates Sinme_2773 [ctrA] by phosphorylation.
* Sinme_2775 [chpT] inhibits Sinme_2880 [cpdR]/Sinme_5338 [cpdR] by phosphorylation.
* Sinme_2773 [ctrA] induces expression of Sinme_1089 [divK], Sinme_2150 [ftsQ], Sinme_2027 [ftsZ]/Sinme_2148 [ftsZ], Sinme_2149 [ftsA], Sinme_2157 [ftsW], Sinme_2156 [murG], Sinme_0634 [ccrM], Sinme_2676 [flp]/Sinme_3468 [flp]/Sinme_6048 [flp] and Sinme_1090 [pleD].
* Sinme_0711 [divJ] activates Sinme_1089 [divK] and Sinme_1090 [pleD] by phosphorylation.
* Sinme_0001 [dnaA] induces expression of Sinme_0927 [dnaB].
* Sinme_1054 [lon] inhibits Sinme_0634 [ccrM].
* The complex of Sinme_1052 [clpP]/Sinme_2426 [clpP]/Sinme_3221 [clpP] + Sinme_1053 [clpX] inhibits Sinme_2773 [ctrA].
* The complex of Sinme_1052 [clpP]/Sinme_2426 [clpP]/Sinme_3221 [clpP] + Sinme_1053 [clpX] inhibits Sinme_2880 [cpdR]/Sinme_5338 [cpdR].

## Genes
* Sinme_1054: anti-sigma H sporulation factor, LonB [K01338; EC 3.4.21.53]
* Sinme_1052: ATP-dependent Clp protease proteolytic subunit [K01358; EC 3.4.21.92]
* Sinme_2426: ATP-dependent Clp protease proteolytic subunit [K01358; EC 3.4.21.92]
* Sinme_3221: ATP-dependent Clp protease proteolytic subunit [K01358; EC 3.4.21.92]
* Sinme_0001: Chromosomal replication initiator protein dnaA [K02313]
* Sinme_0927: replicative DNA helicase [K02314; EC 5.6.2.3]
* Sinme_1090: response regulator receiver modulated diguanylate cyclase [K02488; EC 2.7.7.65]
* Sinme_2156: UDP-N-acetylglucosamine--N-acetylmuramyl-(pentapeptide) pyrophosphoryl-undecaprenol N-acetylglucosamine transferase [K02563; EC 2.4.1.227]
* Sinme_2676: Flp/Fap pilin component [K02651]
* Sinme_3468: Flp/Fap pilin component [K02651]
* Sinme_6048: Flp/Fap pilin component [K02651]
* Sinme_2027: cell division protein FtsZ [K03531]
* Sinme_2148: cell division protein FtsZ [K03531]
* Sinme_1053: ATP-dependent Clp protease ATP-binding subunit clpX [K03544]
* Sinme_2157: cell division protein FtsW [K03588; EC 2.4.99.28]
* Sinme_2150: cell division protein FtsQ [K03589]
* Sinme_2149: cell division protein FtsA [K03590]
* Sinme_0738: multi-sensor signal transduction histidine kinase [K07716; EC 2.7.13.3]
* Sinme_1786: integral membrane sensor signal transduction histidine kinase [K07716; EC 2.7.13.3]
* Sinme_0711: PAS/PAC sensor signal transduction histidine kinase [K11357; EC 2.7.13.3]
* Sinme_1089: response regulator receiver protein [K11443]
* Sinme_1304: membrane-associated zinc metalloprotease [K11749; EC 3.4.24.-]
* Sinme_0634: DNA methylase N-4/N-6 domain protein [K13581; EC 2.1.1.72]
* Sinme_2773: two component transcriptional regulator, winged helix family [K13584]
* Sinme_1707: multi-sensor hybrid histidine kinase [K13587; EC 2.7.13.3]
* Sinme_2775: Protein of unknown function DUF2328 [K13588]
* Sinme_2880: response regulator receiver protein [K13589]
* Sinme_5338: response regulator receiver protein [K13589]
